One subsystem of AGORA2 Escherichia coli P0298942 7, a genome-scale metabolic model of Escherichia coli P0298942 7, version 2.01: 18 reactions and 8 genes.

- L-alanyl-L-aspartate + Water <-> L-alanine + L-aspartate in the cytosol. Hydrolysis of L-alanyl-L-aspartate (EC 3.4.11.23), encoded by ECP02989427_RS00790 or ECP02989427_RS22870 or ECP02989427_RS12495 or ECP02989427_RS05185 or ECP02989427_RS01270 or ECP02989427_RS04635 or ECP02989427_RS13515 or (ECP02989427_RS04635 or ECP02989427_RS23380).
- L-alanyl-L-glutamine + Water <-> L-alanine + L-glutamine in the cytosol. Hydrolysis of L-alanyl-L-glutamine (EC 3.4.11.23), encoded by ECP02989427_RS00790 or ECP02989427_RS22870 or ECP02989427_RS12495 or ECP02989427_RS05185 or ECP02989427_RS01270 or ECP02989427_RS04635 or ECP02989427_RS13515 or (ECP02989427_RS23380 or ECP02989427_RS04635).
- L-alanyl-L-glutamate + Water <-> L-alanine + L-glutamate in the cytosol. Hydrolysis of L-alanyl-L-glutamate (EC 3.4.11.23), encoded by ECP02989427_RS00790 or ECP02989427_RS22870 or ECP02989427_RS12495 or ECP02989427_RS05185 or ECP02989427_RS01270 or ECP02989427_RS04635 or ECP02989427_RS13515 or (ECP02989427_RS04635 or ECP02989427_RS23380).
- L-alanylglycine + Water <-> L-alanine + Glycine in the cytosol. Hydrolysis of L-alanylglycine (EC 3.4.11.23), encoded by ECP02989427_RS00790 or ECP02989427_RS22870 or ECP02989427_RS12495 or ECP02989427_RS05185 or ECP02989427_RS01270 or ECP02989427_RS04635 or ECP02989427_RS13515 or (ECP02989427_RS23380 or ECP02989427_RS04635).
- L-alanyl-L-histidine + Water <-> L-alanine + L-histidine in the cytosol. Hydrolysis of L-alanyl-L-histidine (EC 3.4.11.23), encoded by ECP02989427_RS00790 or ECP02989427_RS22870 or ECP02989427_RS12495 or ECP02989427_RS05185 or ECP02989427_RS01270 or ECP02989427_RS04635 or ECP02989427_RS13515 or (ECP02989427_RS23380 or ECP02989427_RS04635).
- L-alanyl-L-leucine + Water <-> L-alanine + L-leucine in the cytosol. Hydrolysis of L-alanyl-L-leucine (EC 3.4.11.23), encoded by ECP02989427_RS00790 or ECP02989427_RS22870 or ECP02989427_RS12495 or ECP02989427_RS05185 or ECP02989427_RS01270 or ECP02989427_RS04635 or ECP02989427_RS13515 or (ECP02989427_RS04635 or ECP02989427_RS23380).
- L-alanyl-L-threonine + Water <-> L-alanine + L-threonine in the cytosol. Hydrolysis of L-alanyl-L-threonine (EC 3.4.11.23), encoded by ECP02989427_RS00790 or ECP02989427_RS22870 or ECP02989427_RS12495 or ECP02989427_RS05185 or ECP02989427_RS01270 or ECP02989427_RS04635 or ECP02989427_RS13515 or (ECP02989427_RS04635 or ECP02989427_RS23380).
- Water + L-methionyl-L-alanine <-> L-alanine + L-methionine in the cytosol. Hydrolysis of L-methionyl-L-alanine (EC 3.4.11.23), encoded by ECP02989427_RS00790 or ECP02989427_RS22870 or ECP02989427_RS12495 or ECP02989427_RS05185 or ECP02989427_RS01270 or ECP02989427_RS04635 or ECP02989427_RS13515 or (ECP02989427_RS04635 or ECP02989427_RS23380).
- Glycyl-L-methionine + Water <-> Glycine + L-methionine in the cytosol. Hydrolysis of Glycyl-L-methionine (EC 3.4.11.23), encoded by ECP02989427_RS00790 or ECP02989427_RS22870 or ECP02989427_RS12495 or ECP02989427_RS05185 or ECP02989427_RS01270 or ECP02989427_RS04635 or ECP02989427_RS13515 or (ECP02989427_RS04635 or ECP02989427_RS23380).
- Glycyl-L-asparagine + Water <-> L-asparagine + Glycine in the cytosol. Hydrolysis of Glycyl-L-asparagine (EC 3.4.11.23), encoded by ECP02989427_RS00790 or ECP02989427_RS22870 or ECP02989427_RS12495 or ECP02989427_RS05185 or ECP02989427_RS01270 or ECP02989427_RS04635 or ECP02989427_RS13515 or (ECP02989427_RS23380 or ECP02989427_RS04635).
- Glycyl-L-aspartate + Water <-> L-aspartate + Glycine in the cytosol. Hydrolysis of Glycyl-L-aspartate (EC 3.4.11.23), encoded by ECP02989427_RS00790 or ECP02989427_RS22870 or ECP02989427_RS12495 or ECP02989427_RS05185 or ECP02989427_RS01270 or ECP02989427_RS04635 or ECP02989427_RS13515 or (ECP02989427_RS04635 or ECP02989427_RS23380).
- Glycyl-L-glutamine + Water <-> L-glutamine + Glycine in the cytosol. Hydrolysis of Glycyl-L-glutamine (EC 3.4.11.23), encoded by ECP02989427_RS00790 or ECP02989427_RS22870 or ECP02989427_RS12495 or ECP02989427_RS05185 or ECP02989427_RS01270 or ECP02989427_RS04635 or ECP02989427_RS13515 or (ECP02989427_RS04635 or ECP02989427_RS23380).
- Glycyl-L-glutamate + Water <-> L-glutamate + Glycine in the cytosol. Hydrolysis of Glycyl-L-glutamate (EC 3.4.11.23), encoded by ECP02989427_RS00790 or ECP02989427_RS22870 or ECP02989427_RS12495 or ECP02989427_RS05185 or ECP02989427_RS01270 or ECP02989427_RS04635 or ECP02989427_RS13515 or (ECP02989427_RS23380 or ECP02989427_RS04635).
- Glycylleucine + Water <-> Glycine + L-leucine in the cytosol. Hydrolysis of Glycylleucine (EC 3.4.11.2), encoded by ECP02989427_RS00790 or ECP02989427_RS22870 or ECP02989427_RS12495 or ECP02989427_RS05185 or ECP02989427_RS01270 or ECP02989427_RS04635 or ECP02989427_RS13515 or (ECP02989427_RS23380 or ECP02989427_RS04635).
- Glycylphenylalanine + Water <-> Glycine + L-phenylalanine in the cytosol. Hydrolysis of Glycylphenylalanine (EC 3.4.11.2), encoded by ECP02989427_RS00790 or ECP02989427_RS22870 or ECP02989427_RS12495 or ECP02989427_RS05185 or ECP02989427_RS01270 or ECP02989427_RS04635 or ECP02989427_RS13515 or (ECP02989427_RS04635 or ECP02989427_RS23380).
- Glycylproline + Water <-> Glycine + L-proline in the cytosol. Hydrolysis of Prolylglycine (EC 3.4.13.18), encoded by ECP02989427_RS00790 or ECP02989427_RS22870 or ECP02989427_RS12495 or ECP02989427_RS05185 or ECP02989427_RS01270 or ECP02989427_RS04635 or ECP02989427_RS13515 or (ECP02989427_RS04635 or ECP02989427_RS23380).
- Glycyl-L-tyrosine + Water <-> Glycine + L-tyrosine in the cytosol. Hydrolysis of Glycyl-L-tyrosine (EC 3.4.11.23), encoded by ECP02989427_RS00790 or ECP02989427_RS22870 or ECP02989427_RS12495 or ECP02989427_RS05185 or ECP02989427_RS01270 or ECP02989427_RS04635 or ECP02989427_RS13515 or (ECP02989427_RS23380 or ECP02989427_RS04635).
- Gly-Cys + Water -> L-cysteine + Glycine in the cytosol. Gly-Cys aminopeptidase, encoded by ECP02989427_RS00790 or ECP02989427_RS22870 or ECP02989427_RS12495 or ECP02989427_RS05185 or ECP02989427_RS01270 or ECP02989427_RS04635 or ECP02989427_RS13515 or (ECP02989427_RS04635 or ECP02989427_RS23380).

Subsystem: Peptide metabolism